Ascorbate and aldarate metabolism in Homo sapiens
Subsystem of blankName (saracardoso/Metabolic_Models), a genome-scale metabolic model of Homo sapiens. It holds 11 reactions and 8 genes.

1. MAR06393
   hydroxide + monodehydroascorbate => dehydroascorbic acid + H2O  (cytosol)
   Evidence: PMID 11160563

2. MAR06396
   dehydroascorbic acid + H+ + NADPH => ascorbate + NADP+  (cytosol)
   Genes: GLRX2 or GLRX Closed in the default model.

3. MAR06394, EC 1.8.5.-
   ascorbate + lipoic acid => dehydroascorbic acid + dihydrolipoate  (cytosol)
   Evidence: PMID 11160563 Closed in the default model.

4. MAR08620
   dehydroascorbic acid + 2 GSH => ascorbate + GSSG  (cytosol) Closed in the default model.

5. MAR08619
   ascorbate + 2 H+ + 2 O2- => dehydroascorbic acid + 2 H2O2  (cytosol) Closed in the default model.

6. MAR08621
   dehydroascorbic acid + H2O => 2,3-diketo-L-gulonate  (cytosol) Closed in the default model.

7. MAR08624
   2,3-diketo-L-gulonate + H2O2 => 2 H+ + oxalate + threonate  (cytosol) Closed in the default model.

8. MAR08345
   D-glucurono-6,3-lactone + H2O => glucuronate + H+  (endoplasmic reticulum) Closed in the default model.

9. MAR08346
   H2O + L-gulono-1,4-lactone => H+ + L-gulonate  (endoplasmic reticulum)
   Genes: RGN Closed in the default model.

10. MAR08348
   D-glucurono-6,3-lactone + H+ + NADPH => L-gulono-1,4-lactone + NADP+  (cytosol) Closed in the default model.

11. MAR08349, EC 1.2.1.3
   D-glucurono-6,3-lactone + 2 H2O + NAD+ => D-glucarate + 3 H+ + NADH  (cytosol)
   Genes: ALDH3A2 or ALDH2 or ALDH1B1 or ALDH9A1 or ALDH7A1 Closed in the default model.